Mergem of draft translated to metanetx (mergem v1.1.0) (natJimenez/eukaryo_methods): unsaturated, even numbered fatty acid beta-oxidation
Organism: an organism or community that the file does not name
3 reactions and 11 genes.
The model file names no subsystems; reactions are grouped by the subsystem or pathway that their identifiers have in BiGG, VMH, KEGG or MetaCyc, so a group may be only a fragment of its pathway.

reaction | equation | compartment | EC | gene rule | PMID
D-specific enoyl-CoA hydratase | a (3R)-3-hydroxyacyl-CoA <-> H2O + a trans-2-enoyl-CoA | cytosol | - | gp_EGW__ZERO____EIGHT____SIX____FIVE____SEVEN______FOUR____SIX______ONE__ | -
enoyl-CoA hydratase | a trans-2-enoyl-CoA + H2O -> a 2,3,4-saturated (3S)-3-hydroxyacyl-CoA | cytosol | - | gp_EGV__NINE____FIVE____NINE____ZERO____ZERO______FOUR____SIX______ONE__ or gp_EGV__NINE____FIVE____EIGHT____FOUR____THREE______FOUR____SIX______ONE__ or gp_EGW__ZERO____TWO____ZERO____NINE____TWO______FOUR____SIX______ONE__ or gp_EGW__ONE____ZERO____ZERO____SEVEN____SIX______FOUR____SIX______ONE__ or gp_EGW__ONE____ONE____FOUR____SIX____THREE______FOUR____SIX______ONE__ or gp_EGV__NINE____FIVE____EIGHT____FOUR____TWO______FOUR____SIX______ONE__ or gp_EGV__NINE____SEVEN____NINE____FOUR____NINE______FOUR____SIX______ONE__ or gp_EGW__ZERO____NINE____SEVEN____FOUR____FIVE______FOUR____SIX______ONE__ | -
enoyl-CoA isomerase | a (3E)-alk-3-enoyl-CoA <-> a trans-2-enoyl-CoA | cytosol | - | gp_EGW__ONE____ONE____TWO____ONE____TWO______FOUR____SIX______ONE__ or gp_EGV__NINE____EIGHT____TWO____TWO____FIVE______FOUR____SIX______ONE__ or gp_EGV__NINE____FIVE____NINE____ZERO____ZERO______FOUR____SIX______ONE__ or gp_EGW__ZERO____NINE____SEVEN____FOUR____FIVE______FOUR____SIX______ONE__ | -

Genes: gp_EGV__NINE____FIVE____NINE____ZERO____ZERO______FOUR____SIX______ONE__, gp_EGV__NINE____FIVE____EIGHT____FOUR____THREE______FOUR____SIX______ONE__, gp_EGW__ZERO____TWO____ZERO____NINE____TWO______FOUR____SIX______ONE__, gp_EGW__ONE____ZERO____ZERO____SEVEN____SIX______FOUR____SIX______ONE__, gp_EGW__ONE____ONE____FOUR____SIX____THREE______FOUR____SIX______ONE__, gp_EGV__NINE____FIVE____EIGHT____FOUR____TWO______FOUR____SIX______ONE__, gp_EGV__NINE____SEVEN____NINE____FOUR____NINE______FOUR____SIX______ONE__, gp_EGW__ZERO____NINE____SEVEN____FOUR____FIVE______FOUR____SIX______ONE__, gp_EGW__ZERO____EIGHT____SIX____FIVE____SEVEN______FOUR____SIX______ONE__, gp_EGW__ONE____ONE____TWO____ONE____TWO______FOUR____SIX______ONE__, gp_EGV__NINE____EIGHT____TWO____TWO____FIVE______FOUR____SIX______ONE__